# De Novo Triacylglycerol Biosynthesis TG(22:0/8:0/i-12:0) (SMP0036322, PW037224)

Organism: Homo sapiens
Category: Metabolic

## Reactions
1. NADH + Dihydroxyacetone phosphate + Hydrogen Ion => NAD + Glycerol 3-phosphate; enzyme: Glycerol-3-phosphate dehydrogenase [NAD(+)], cytoplasmic (GPD1)
2. Docosanoyl-CoA + Glycerol 3-phosphate => Coenzyme A + LPA(22:0/0:0); enzyme: Glycerol-3-phosphate acyltransferase 1, mitochondrial (GPAM)
3. Octanoyl-CoA + LPA(22:0/0:0) => Coenzyme A + PA(22:0/8:0); enzyme: 1-acyl-sn-glycerol-3-phosphate acyltransferase alpha (AGPAT1)
4. Water + PA(22:0/8:0) => DG(22:0/8:0/0:0) + Phosphate; enzyme: Phosphatidate phosphatase LPIN1 (LPIN1)
5. DG(22:0/8:0/0:0) + Isododecanoyl-CoA => Coenzyme A + TG(22:0/8:0/i-12:0); enzyme: Diacylglycerol O-acyltransferase 1 (DGAT1)

## Linked pathways
Glycolysis via Dihydroxyacetone phosphate

## Proteins
Glycerol-3-phosphate acyltransferase 1, mitochondrial (GPAM, Q9HCL2); Glycerol-3-phosphate dehydrogenase [NAD(+)], cytoplasmic (GPD1, P21695); 1-acyl-sn-glycerol-3-phosphate acyltransferase alpha (AGPAT1, Q99943); Diacylglycerol O-acyltransferase 1 (DGAT1, O75907); Phosphatidate phosphatase LPIN1 (LPIN1, Q14693)

## Metabolites
Coenzyme A; DG(22:0/8:0/0:0); Dihydroxyacetone phosphate; Docosanoyl-CoA; Glycerol 3-phosphate; Hydrogen Ion; Isododecanoyl-CoA; LPA(22:0/0:0); NAD; NADH; Octanoyl-CoA; PA(22:0/8:0); Phosphate; TG(22:0/8:0/i-12:0); Water

## Summary
A triglyceride (TG, triacylglycerol, TAG, or triacylglyceride) is an ester derived from glycerol and three fatty acids. Triglycerides are the main constituents of body fat in humans and other animals, as well as vegetable fat. They are also present in the blood to enable the bidirectional transference of adipose fat and blood glucose from the liver, and are a major component of human skin oils. (Wikipedia) De novo biosynthesis of triglycerides is also known as the phosphatidic acid pathway, and it is mainly associated with the liver and adipose tissue. All membrane-localized enzymes are coloured dark green in the image. First, dihydroxyacetone phosphate (or glycerone phosphate) from glycolysis is used by the cytosolic enzyme glycerol-3-phosphate dehydrogenase [NAD(+)] to synthesize sn-glycerol 3-phosphate. Second, the mitochondrial outer membrane enzyme glycerol-3-phosphate acyltransferase esterifies an acyl-group to the sn-1 position of sn-glycerol 3-phosphate to form 1-acyl-sn-glycerol 3-phosphate (lysophosphatidic acid or LPA). The next three steps are localized to the endoplasmic reticulum membrane. The enzyme 1-acyl-sn-glycerol-3-phosphate acyltransferase converts LPA into phosphatidic acid (1,2-diacyl-sn-glycerol 3-phosphate) by esterifying an acyl-group to the sn-2 position of the glycerol backbone. Next, magnesium-dependent phosphatidate phosphatase catalyzes the conversion of phosphatidic acid into diacylglycerol. Last, the enzyme diacylglycerol O-acyltransferase synthesizes triacylglycerol from diacylglycerol and a fatty acyl-CoA.

## References
PMID 18238778, PMID 21873652, PMID 16214399, PMID 8944226, PMID 24549054, PMID 7772607, PMID 14702039, PMID 17974005